SRR9206167.asm1 (Gibbons-Lab/2021_microbiome_course_data): Tyrosine, Tryptophan, and Phenylalanine Metabolism
Organism: an organism or community that the file does not name
18 reactions and 16 genes.
The model file names no subsystems; reactions are grouped by the subsystem or pathway that their identifiers have in BiGG, VMH, KEGG or MetaCyc, so a group may be only a fragment of its pathway.

1. 3-deoxy-D-arabino-heptulosonate 7-phosphate synthetase, EC 2.5.1.54
   D-Erythrose 4-phosphate + H2O + Phosphoenolpyruvate → 2-Dehydro-3-deoxy-D-arabino-heptonate 7-phosphate + Phosphate  (cytosol)
   Genes: k141_53_241
   Rhea 14717, 14718; KEGG R01826; MetaNetX MNXR97218

2. 3-dehydroquinate synthase, EC 4.2.3.4
   2-Dehydro-3-deoxy-D-arabino-heptonate 7-phosphate → 3-Dehydroquinate + Phosphate  (cytosol)
   Genes: k141_45_44
   Rhea 21968, 21969; KEGG R03083; MetaNetX MNXR97447

3. 3-dehydroquinate dehydratase, irreversible, EC 4.2.1.10
   3-Dehydroquinate → 3-Dehydroshikimate + H2O  (cytosol)
   Genes: k141_45_44 or k141_53_319 or k141_7_56
   Rhea 21096, 21097; KEGG R03084; MetaNetX MNXR97449

4. Shikimate dehydrogenase, EC 1.1.1.25, 1.1.1.282
   3-Dehydroshikimate + H+ + Nicotinamide adenine dinucleotide phosphate - reduced ⇌ Nicotinamide adenine dinucleotide phosphate + Shikimate  (cytosol)
   Genes: k141_45_44 or k141_57_40
   Rhea 17737, 17738; KEGG R02413; MetaNetX MNXR104378

5. Shikimate kinase, EC 2.7.1.71
   ATP + Shikimate → ADP + H+ + Shikimate 5-phosphate  (cytosol)
   Genes: k141_42_174 or k141_45_44
   Rhea 13121, 13122; KEGG R02412; MetaNetX MNXR104379

6. 3-phosphoshikimate 1-carboxyvinyltransferase, EC 2.5.1.19
   Phosphoenolpyruvate + Shikimate 5-phosphate ⇌ 5-O-(1-Carboxyvinyl)-3-phosphoshikimate + Phosphate  (cytosol)
   Genes: k141_45_44 or k141_7_18
   Rhea 21256, 21257; KEGG R03460; MetaNetX MNXR103226

7. Chorismate synthase, EC 4.2.3.5
   5-O-(1-Carboxyvinyl)-3-phosphoshikimate → Chorismate + Phosphate  (cytosol)
   Genes: k141_7_17
   Rhea 21020, 21021; KEGG R01714; MetaNetX MNXR96709

8. Chorismate mutase, EC 5.4.99.5
   Chorismate → Prephenate  (cytosol)
   Genes: k141_53_241 or k141_53_242
   Rhea 13897, 13898; KEGG R01715; MetaNetX MNXR96708

9. Prephenate dehydrogenase, EC 1.3.1.12
   Nicotinamide adenine dinucleotide + Prephenate → 3-(4-Hydroxyphenyl)pyruvate + CO2 + Nicotinamide adenine dinucleotide - reduced  (cytosol)
   Genes: k141_23_51 or k141_7_18
   Rhea 13869, 13870; KEGG R01728; MetaNetX MNXR103121

10. Tyrosine transaminase, EC 2.6.1.1, 2.6.1.5, 2.6.1.57, 2.6.1.9
   2-Oxoglutarate + L-Tyrosine ⇌ 3-(4-Hydroxyphenyl)pyruvate + L-Glutamate  (cytosol)
   Genes: k141_2_77 or k141_36_24 or k141_36_40 or k141_42_30
   Rhea 15093, 15094; KEGG R00734; MetaNetX MNXR105000

11. Phenylalanine transaminase, EC 2.6.1.1, 2.6.1.5, 2.6.1.57, 2.6.1.9
   2-Oxoglutarate + L-Phenylalanine ⇌ L-Glutamate + Phenylpyruvate  (cytosol)
   Genes: k141_2_77 or k141_36_24 or k141_36_40 or k141_42_30
   Rhea 25152, 25153; KEGG R00694; MetaNetX MNXR126234

12. Prephenate dehydratase, EC 4.2.1.51, 4.2.1.91
   H+ + Prephenate → CO2 + H2O + Phenylpyruvate  (cytosol)
   Genes: k141_53_242
   Rhea 21648, 21649; KEGG R01373; MetaNetX MNXR126086

13. Anthranilate phosphoribosyltransferase, EC 2.4.2.18
   Anthranilate + 5-Phospho-alpha-D-ribose 1-diphosphate → Diphosphate + N-(5-Phospho-D-ribosyl)anthranilate  (cytosol)
   Rhea 11768, 11769; KEGG R01073; MetaNetX MNXR95842

14. Phosphoribosylanthranilate isomerase (irreversible), EC 5.3.1.24
   N-(5-Phospho-D-ribosyl)anthranilate → 1-(2-Carboxyphenylamino)-1-deoxy-D-ribulose 5-phosphate  (cytosol)
   Rhea 21540, 21541; KEGG R03509; MetaNetX MNXR103156

15. Indole-3-glycerol-phosphate synthase, EC 4.1.1.48
   1-(2-Carboxyphenylamino)-1-deoxy-D-ribulose 5-phosphate + H+ → C'-(3-Indolyl)-glycerol 3-phosphate + CO2 + H2O  (cytosol)
   Rhea 23476, 23477; KEGG R03508; MetaNetX MNXR100814

16. Tryptophan synthase (indoleglycerol phosphate), EC 4.2.1.20
   C'-(3-Indolyl)-glycerol 3-phosphate + L-Serine → Glyceraldehyde 3-phosphate + H2O + L-Tryptophan  (cytosol)
   Rhea 10532, 10533; KEGG R02722; MetaNetX MNXR104343

17. Tryptophanase (L-tryptophan), EC 4.1.99.1
   H2O + L-Tryptophan ⇌ Indole + Ammonium + Pyruvate  (cytosol)
   Genes: k141_51_8
   Rhea 19553, 19554; KEGG R00673; MetaNetX MNXR104941

18. Tryptophan synthase (indole), EC 4.2.1.122, 4.2.1.20
   Indole + L-Serine → H2O + L-Tryptophan  (cytosol)
   Genes: k141_57_68
   Rhea 26434, 26435; KEGG R00674; MetaNetX MNXR104946